Reactions with no subsystem in an organism or community that the file does not name (part 45 of 106)
Subsystem of modelKMX_Hemoglobin (edkerk/pcSecYeastSpecies), a genome-scale metabolic model of an organism or community that the file does not name. It holds 17128 reactions and 738 genes.

9409. Mach_Ribosome_Assembly_Factors_complex_formation
   KLMA 20459 folding [cytoplasm] + KLMA 80367 folding [cytoplasm] + KLMA 60146 folding [cytoplasm] + KLMA 40422 folding [nucleus] + KLMA 40274 folding [cytoplasm] + KLMA 40503 folding [nucleus] + KLMA 20508 folding [nucleus] + KLMA 30479 folding [nucleus] + KLMA 40579 folding [nucleus] + KLMA 50356 folding [nucleus] + KLMA 10349 folding [nucleus] + KLMA 80126 folding [nucleus] + KLMA 80030 folding [nucleus] + KLMA 50424 folding [nucleus] + KLMA 40522 folding [nucleus] + KLMA 60122 folding [nucleus] + KLMA 50085 folding [nucleus] + KLMA 20147 folding [nucleus] + KLMA 20662 folding [nucleus] + KLMA 20126 folding [nucleus] + KLMA 20159 folding [nucleus] + KLMA 40228 folding [nucleus] + KLMA 10719 folding [cytoplasm] + KLMA 60153 folding [nucleus] + KLMA 10595 folding [cytoplasm] + KLMA 30549 folding [nucleus] + KLMA 50466 folding [cytoplasm] + KLMA 50616 folding [cytoplasm] + KLMA 70449 folding [nucleus] + KLMA 10031 folding [nucleus] + KLMA 30222 folding [nucleus] + KLMA 10721 folding [nucleus] + KLMA 30507 folding [nucleus] + KLMA 50208 folding [nucleus] + KLMA 50186 folding [nucleus] + KLMA 30219 folding [cytoplasm] + KLMA 10334 folding [nucleus] + KLMA 70238 folding [nucleus] + KLMA 70197 folding [nucleus] + KLMA 20128 folding [nucleus] + KLMA 30083 folding [nucleus] + KLMA 70290 folding [nucleus] + KLMA 10063 folding [nucleus] + KLMA 50291 folding [nucleus] + KLMA 10302 folding [nucleus] + KLMA 30548 folding [nucleus] + KLMA 30656 folding [nucleus] + KLMA 70284 folding [nucleus] + KLMA 60172 folding [nucleus] + KLMA 40328 folding [nucleus] + KLMA 60197 folding [nucleus] + KLMA 10418 folding [nucleus] + KLMA 40243 folding [nucleus] + KLMA 30307 folding [nucleus] + KLMA 10503 folding [cytoplasm] + KLMA 20482 folding [cytoplasm] + KLMA 80081 folding [cytoplasm] + KLMA 20437 folding [nucleus] + KLMA 40500 folding [nucleus] + KLMA 20760 folding [cytoplasm] + KLMA 20302 folding [nucleus] + KLMA 50072 folding [cytoplasm] + KLMA 70070 folding [cytoplasm] + KLMA 10262 folding [nucleus] + KLMA 20373 folding [nucleus] + KLMA 70380 folding [nucleus] + KLMA 80194 folding [nucleus] + KLMA 30493 folding [cytoplasm] + KLMA 80272 folding [nucleus] + KLMA 40619 folding [nucleus] + KLMA 80023 folding [nucleus] + KLMA 50378 folding [nucleus] + KLMA 30382 folding [nucleus] + KLMA 70414 folding [nucleus] + KLMA 20233 folding [nucleus] + KLMA 70417 folding [nucleus] + KLMA 20630 folding [nucleus] + KLMA 50445 folding [nucleus] + KLMA 20738 folding [nucleus] + KLMA 20320 folding [nucleus] + KLMA 50311 folding [nucleus] + KLMA 20192 folding [nucleus] + KLMA 60396 folding [nucleus] + KLMA 80170 folding [nucleus] + KLMA 40431 folding [nucleus] + KLMA 50385 folding [nucleus] + KLMA 60232 folding [nucleus] + KLMA 70235 folding [nucleus] + KLMA 20359 folding [nucleus] + KLMA 10199 folding [cytoplasm] + KLMA 40012 folding [nucleus] + KLMA 10791 folding [nucleus] + KLMA 70282 folding [nucleus] + KLMA 20683 folding [nucleus] + KLMA 50045 folding [nucleus] + KLMA 40432 folding [cytoplasm] + KLMA 40546 folding [nucleus] + KLMA 10275 folding [cytoplasm] + KLMA 20810 folding [cytoplasm] + KLMA 50057 folding [nucleus] + KLMA 40530 folding [cytoplasm] + KLMA 30060 folding [cytoplasm] + KLMA 50430 folding [nucleus] + KLMA 20682 folding [nucleus] + KLMA 30457 folding [cytoplasm] + KLMA 40168 folding [nucleus] + KLMA 30393 folding [nucleus] + KLMA 70362 folding [nucleus] + KLMA 50119 folding [nucleus] + KLMA 40369 folding [nucleus] + KLMA 70419 folding [cytoplasm] + KLMA 20409 folding [cytoplasm] + KLMA 70445 folding [nucleus] + KLMA 70415 folding [nucleus] + KLMA 10022 folding [nucleus] + KLMA 50618 folding [cytoplasm] + KLMA 20739 folding [nucleus] + KLMA 30190 folding [nucleus] + KLMA 40375 folding [nucleus] + KLMA 60062 folding [nucleus] + KLMA 20693 folding [nucleus] + KLMA 10484 folding [nucleus] + KLMA 70047 folding [nucleus] + KLMA 40444 folding [cytoplasm] + KLMA 10526 folding [cytoplasm] + KLMA 40011 folding [nucleus] + KLMA 80399 folding [nucleus] + KLMA 40302 folding [nucleus] + KLMA 20411 folding [nucleus] + KLMA 10085 folding [nucleus] + KLMA 40072 folding [nucleus] + KLMA 10388 folding [nucleus] + KLMA 30229 folding [nucleus] + KLMA 50487 folding [nucleus] + KLMA 60179 folding [nucleus] + KLMA 10209 folding [nucleus] + KLMA 40430 folding [nucleus] + KLMA 20139 folding [nucleus] + KLMA 20398 folding [nucleus] + KLMA 30511 folding [nucleus] + KLMA 60235 folding [cytoplasm] + KLMA 60277 folding [nucleus] + KLMA 10694 folding [cytoplasm] + KLMA 50146 folding [cytoplasm] + KLMA 30262 folding [cytoplasm] + KLMA 20525 folding [cytoplasm] + KLMA 40251 folding [nucleus] + KLMA 20051 folding [nucleus] + KLMA 20478 folding [nucleus] + KLMA 10405 folding [nucleus] + KLMA 70039 folding [nucleus] + KLMA 60136 folding [nucleus] + KLMA 40555 folding [nucleus] + KLMA 20173 folding [nucleus] + KLMA 60025 folding [cytoplasm] + KLMA 40465 folding [cytoplasm] -> Mach_Ribosome_Assembly_Factors_complex[c] [cytoplasm]

9410. KLMA_10022 Misfolding
   KLMA 10022 folding -> KLMA 10022 misfolding  (nucleus)

9411. KLMA_10022 Misfolding
   KLMA 10022 misfolding -> KLMA 10022 subunit  (nucleus)

9412. KLMA_10031 folding into n
   KLMA 10031 peptide -> KLMA 10031 folding  (nucleus)

9413. KLMA_10031 Misfolding
   KLMA 10031 folding -> KLMA 10031 misfolding  (nucleus)

9414. KLMA_10031 Misfolding
   KLMA 10031 misfolding -> KLMA 10031 subunit  (nucleus)

9415. KLMA 10063 M9 ERAD2B
   KLMA_10063_M9_misf -> KLMA_10063_M9_misf_G1  (endoplasmic reticulum)

9416. KLMA 10063 M9 GPImisfoldII
   KLMA_10063_M9_misf_G3 -> KLMA_10063_M9_misf_G4  (endoplasmic reticulum)

9417. KLMA_10063_M9_Survaliancecplx formation of misfoled protein_Yos9p_Hrd3p_Hrd1p_Usa1p_Der1p
   KLMA_10063_M9_misf_G4 -> KLMA_10063_M9_misf_G5  (endoplasmic reticulum)

9418. KLMA_10063_degradation_misfolding_c
   KLMA 10063 misfolding -> KLMA 10063 subunit  (cytoplasm)

9419. r_KLMA_10063_subunit_degradation
   395 ATP + 395 H2O + KLMA 10063 subunit -> 395 H+ + 395 ADP + 395 phosphate + 6 L-glycine + 22 L-serine + 28 L-glutamate + 18 L-glutamine + 13 L-aspartate + 8 L-alanine + 16 L-asparagine + 15 L-arginine + 10 L-threonine + 4 L-cysteine + 2 L-tryptophan + 11 L-methionine + 32 L-leucine + 24 L-valine + 10 L-isoleucine + 35 L-lysine + 14 L-proline + 11 L-histidine + 18 L-phenylalanine + 8 L-tyrosine  (cytoplasm)

9420. KLMA 10063 M9 cycle accumulation
   KLMA_10063_M9_misf -> KLMA_10063_M9_misf2  (endoplasmic reticulum)

9421. KLMA 10063 M8 GLNG Golgi N linked glycosylation I sec Och1p complex
   2 GDP-alpha-D-mannose[Golgi] + KLMA 10063 M8[Golgi] -> 2 GDP[Golgi] + KLMA 10063 M8 GNG G1[Golgi]  (Golgi)

9422. KLMA 10063 M8 GLNG Golgi N linked glycosylation II sec MPOLI complex
   2 GDP-alpha-D-mannose[Golgi] + KLMA 10063 M8 GNG G1[Golgi] -> 2 GDP[Golgi] + KLMA 10063 M8 GNG G2[Golgi]  (Golgi)

9423. KLMA 10063 M8 GLNG Golgi N linked glycosylation III sec MPoLII complex
   15.6 GDP-alpha-D-mannose[Golgi] + KLMA 10063 M8 GNG G2[Golgi] -> 15.6 GDP[Golgi] + KLMA 10063 M8 GNG G3[Golgi]  (Golgi)

9424. KLMA 10063 M8 GLNG Golgi N linked glycosylation II sec Mnn1p Mnn2p Mnn5p complex
   2 GDP-alpha-D-mannose[Golgi] + KLMA 10063 M8 GNG G3[Golgi] -> 2 GDP[Golgi] + KLMA 10063 M8 GNG G4[Golgi]  (Golgi)

9425. KLMA_10063_M8_GNG_G4 Mature
   KLMA 10063 M8 GNG G4[Golgi] -> KLMA 10063 M8 GNG G4 mature[Golgi]  (Golgi)

9426. KLMA_10085 folding into n
   KLMA 10085 peptide -> KLMA 10085 folding  (nucleus)

9427. KLMA_10085 Misfolding
   KLMA 10085 folding -> KLMA 10085 misfolding  (nucleus)

9428. KLMA_10085 Misfolding
   KLMA 10085 misfolding -> KLMA 10085 subunit  (nucleus)

9429. KLMA_10209 folding into n
   KLMA 10209 peptide -> KLMA 10209 folding  (nucleus)

9430. KLMA_10209 Misfolding
   KLMA 10209 folding -> KLMA 10209 misfolding  (nucleus)

9431. KLMA_10209 Misfolding
   KLMA 10209 misfolding -> KLMA 10209 subunit  (nucleus)

9432. KLMA_10262 folding into n
   KLMA 10262 peptide -> KLMA 10262 folding  (nucleus)

9433. KLMA_10262 Misfolding
   KLMA 10262 folding -> KLMA 10262 misfolding  (nucleus)

9434. KLMA_10262 Misfolding
   KLMA 10262 misfolding -> KLMA 10262 subunit  (nucleus)

9435. KLMA_10302 folding into n
   KLMA 10302 peptide -> KLMA 10302 folding  (nucleus)

9436. KLMA_10302 Misfolding
   KLMA 10302 folding -> KLMA 10302 misfolding  (nucleus)

9437. KLMA_10302 Misfolding
   KLMA 10302 misfolding -> KLMA 10302 subunit  (nucleus)

9438. KLMA_10334 folding into n
   KLMA 10334 peptide -> KLMA 10334 folding  (nucleus)

9439. KLMA_10334 Misfolding
   KLMA 10334 folding -> KLMA 10334 misfolding  (nucleus)

9440. KLMA_10334 Misfolding
   KLMA 10334 misfolding -> KLMA 10334 subunit  (nucleus)

9441. KLMA_10349 folding into n
   KLMA 10349 peptide -> KLMA 10349 folding  (nucleus)

9442. KLMA_10349 Misfolding
   KLMA 10349 folding -> KLMA 10349 misfolding  (nucleus)

9443. KLMA_10349 Misfolding
   KLMA 10349 misfolding -> KLMA 10349 subunit  (nucleus)

9444. KLMA_10388 folding into n
   KLMA 10388 peptide -> KLMA 10388 folding  (nucleus)

9445. KLMA_10388 Misfolding
   KLMA 10388 folding -> KLMA 10388 misfolding  (nucleus)

9446. KLMA_10388 Misfolding
   KLMA 10388 misfolding -> KLMA 10388 subunit  (nucleus)

9447. KLMA_10405 folding into n
   KLMA 10405 peptide -> KLMA 10405 folding  (nucleus)

9448. KLMA_10405 Misfolding
   KLMA 10405 folding -> KLMA 10405 misfolding  (nucleus)

9449. KLMA_10405 Misfolding
   KLMA 10405 misfolding -> KLMA 10405 subunit  (nucleus)

9450. KLMA_10418 folding into n
   KLMA 10418 peptide -> KLMA 10418 folding  (nucleus)

9451. KLMA_10418 Misfolding
   KLMA 10418 folding -> KLMA 10418 misfolding  (nucleus)

9452. KLMA_10418 Misfolding
   KLMA 10418 misfolding -> KLMA 10418 subunit  (nucleus)

9453. KLMA_10484 folding into n
   KLMA 10484 peptide -> KLMA 10484 folding  (nucleus)

9454. KLMA_10484 Misfolding
   KLMA 10484 folding -> KLMA 10484 misfolding  (nucleus)

9455. KLMA_10484 Misfolding
   KLMA 10484 misfolding -> KLMA 10484 subunit  (nucleus)

9456. KLMA_10595_ERAD2B
   KLMA_10595_misf -> KLMA_10595_misf_G1  (endoplasmic reticulum)

9457. KLMA_10595_ER no real function3
   KLMA_10595_misf_G1 -> KLMA_10595_misf_G2  (endoplasmic reticulum)

9458. KLMA_10595_ER no real function4
   KLMA_10595_misf_G2 -> KLMA_10595_misf_G3  (endoplasmic reticulum)

9459. KLMA 10595 GPImisfoldII
   KLMA_10595_misf_G3 -> KLMA_10595_misf_G4  (endoplasmic reticulum)

9460. KLMA_10595_Survaliancecplx formation of misfoled protein_Yos9p_Hrd3p_Hrd1p_Usa1p_Der1p
   KLMA_10595_misf_G4 -> KLMA_10595_misf_G5  (endoplasmic reticulum)

9461. KLMA 10595 ERAD sec Dsk2p Rad23p Uba1p complex
   KLMA 10595 misf G6 -> KLMA 10595 misfolding  (cytoplasm)

9462. KLMA_10595_degradation_misfolding_c
   KLMA 10595 misfolding -> KLMA 10595 subunit  (cytoplasm)

9463. r_KLMA_10595_subunit_degradation
   318 ATP + 318 H2O + KLMA 10595 subunit -> 318 H+ + 318 ADP + 318 phosphate + 19 L-glycine + 17 L-serine + 17 L-glutamate + 14 L-glutamine + 13 L-aspartate + 19 L-alanine + 13 L-asparagine + 13 L-arginine + 20 L-threonine + 5 L-cysteine + 4 L-methionine + 27 L-leucine + 27 L-valine + 12 L-isoleucine + 2 L-lysine + 8 L-proline + 4 L-histidine + 6 L-phenylalanine + 6 L-tyrosine  (cytoplasm)

9464. KLMA_10595_cycle_accumulation
   KLMA_10595_misf -> KLMA_10595_misf2  (endoplasmic reticulum)

9465. KLMA_10595 Mature
   KLMA_10595[Golgi] -> KLMA 10595 mature[Golgi]  (Golgi)

9466. KLMA_10721 folding into n
   KLMA 10721 peptide -> KLMA 10721 folding  (nucleus)

9467. KLMA_10721 Misfolding
   KLMA 10721 folding -> KLMA 10721 misfolding  (nucleus)

9468. KLMA_10721 Misfolding
   KLMA 10721 misfolding -> KLMA 10721 subunit  (nucleus)

9469. KLMA_10791 folding into n
   KLMA 10791 peptide -> KLMA 10791 folding  (nucleus)

9470. KLMA_10791 Misfolding
   KLMA 10791 folding -> KLMA 10791 misfolding  (nucleus)

9471. KLMA_10791 Misfolding
   KLMA 10791 misfolding -> KLMA 10791 subunit  (nucleus)

9472. KLMA_20051 folding into n
   KLMA 20051 peptide -> KLMA 20051 folding  (nucleus)

9473. KLMA_20051 Misfolding
   KLMA 20051 folding -> KLMA 20051 misfolding  (nucleus)

9474. KLMA_20051 Misfolding
   KLMA 20051 misfolding -> KLMA 20051 subunit  (nucleus)

9475. KLMA_20126 folding into n
   KLMA 20126 peptide -> KLMA 20126 folding  (nucleus)

9476. KLMA_20126 Misfolding
   KLMA 20126 folding -> KLMA 20126 misfolding  (nucleus)

9477. KLMA_20126 Misfolding
   KLMA 20126 misfolding -> KLMA 20126 subunit  (nucleus)

9478. KLMA_20128 folding into n
   KLMA 20128 peptide -> KLMA 20128 folding  (nucleus)

9479. KLMA_20128 Misfolding
   KLMA 20128 folding -> KLMA 20128 misfolding  (nucleus)

9480. KLMA_20128 Misfolding
   KLMA 20128 misfolding -> KLMA 20128 subunit  (nucleus)

9481. KLMA_20139 folding into n
   KLMA 20139 peptide -> KLMA 20139 folding  (nucleus)

9482. KLMA_20139 Misfolding
   KLMA 20139 folding -> KLMA 20139 misfolding  (nucleus)

9483. KLMA_20139 Misfolding
   KLMA 20139 misfolding -> KLMA 20139 subunit  (nucleus)

9484. KLMA_20147 folding into n
   KLMA 20147 peptide -> KLMA 20147 folding  (nucleus)

9485. KLMA_20147 Misfolding
   KLMA 20147 folding -> KLMA 20147 misfolding  (nucleus)

9486. KLMA_20147 Misfolding
   KLMA 20147 misfolding -> KLMA 20147 subunit  (nucleus)

9487. KLMA_20159 folding into n
   KLMA 20159 peptide -> KLMA 20159 folding  (nucleus)

9488. KLMA_20159 Misfolding
   KLMA 20159 folding -> KLMA 20159 misfolding  (nucleus)

9489. KLMA_20159 Misfolding
   KLMA 20159 misfolding -> KLMA 20159 subunit  (nucleus)

9490. KLMA_20173 folding into n
   KLMA 20173 peptide -> KLMA 20173 folding  (nucleus)

9491. KLMA_20173 Misfolding
   KLMA 20173 folding -> KLMA 20173 misfolding  (nucleus)

9492. KLMA_20173 Misfolding
   KLMA 20173 misfolding -> KLMA 20173 subunit  (nucleus)

9493. KLMA_20192 folding into n
   KLMA 20192 peptide -> KLMA 20192 folding  (nucleus)

9494. KLMA_20192 Misfolding
   KLMA 20192 folding -> KLMA 20192 misfolding  (nucleus)

9495. KLMA_20192 Misfolding
   KLMA 20192 misfolding -> KLMA 20192 subunit  (nucleus)

9496. KLMA_20233 folding into n
   KLMA 20233 peptide -> KLMA 20233 folding  (nucleus)

9497. KLMA_20233 Misfolding
   KLMA 20233 folding -> KLMA 20233 misfolding  (nucleus)

9498. KLMA_20233 Misfolding
   KLMA 20233 misfolding -> KLMA 20233 subunit  (nucleus)

9499. KLMA_20302 folding into n
   KLMA 20302 peptide -> KLMA 20302 folding  (nucleus)

9500. KLMA_20302 Misfolding
   KLMA 20302 folding -> KLMA 20302 misfolding  (nucleus)

9501. KLMA_20302 Misfolding
   KLMA 20302 misfolding -> KLMA 20302 subunit  (nucleus)

9502. KLMA_20320 folding into n
   KLMA 20320 peptide -> KLMA 20320 folding  (nucleus)

9503. KLMA_20320 Misfolding
   KLMA 20320 folding -> KLMA 20320 misfolding  (nucleus)

9504. KLMA_20320 Misfolding
   KLMA 20320 misfolding -> KLMA 20320 subunit  (nucleus)

9505. KLMA_20359 folding into n
   KLMA 20359 peptide -> KLMA 20359 folding  (nucleus)

9506. KLMA_20359 Misfolding
   KLMA 20359 folding -> KLMA 20359 misfolding  (nucleus)

9507. KLMA_20359 Misfolding
   KLMA 20359 misfolding -> KLMA 20359 subunit  (nucleus)

9508. KLMA_20373 folding into n
   KLMA 20373 peptide -> KLMA 20373 folding  (nucleus)

9509. KLMA_20373 Misfolding
   KLMA 20373 folding -> KLMA 20373 misfolding  (nucleus)

9510. KLMA_20373 Misfolding
   KLMA 20373 misfolding -> KLMA 20373 subunit  (nucleus)

9511. KLMA_20398 folding into n
   KLMA 20398 peptide -> KLMA 20398 folding  (nucleus)

9512. KLMA_20398 Misfolding
   KLMA 20398 folding -> KLMA 20398 misfolding  (nucleus)

9513. KLMA_20398 Misfolding
   KLMA 20398 misfolding -> KLMA 20398 subunit  (nucleus)

9514. KLMA_20411 folding into n
   KLMA 20411 peptide -> KLMA 20411 folding  (nucleus)

9515. KLMA_20411 Misfolding
   KLMA 20411 folding -> KLMA 20411 misfolding  (nucleus)

9516. KLMA_20411 Misfolding
   KLMA 20411 misfolding -> KLMA 20411 subunit  (nucleus)

9517. KLMA_20437 folding into n
   KLMA 20437 peptide -> KLMA 20437 folding  (nucleus)

9518. KLMA_20437 Misfolding
   KLMA 20437 folding -> KLMA 20437 misfolding  (nucleus)

9519. KLMA_20437 Misfolding
   KLMA 20437 misfolding -> KLMA 20437 subunit  (nucleus)

9520. KLMA_20443 folding into n
   KLMA 20443 peptide -> KLMA 20443 folding  (nucleus)

9521. KLMA_20443 Misfolding
   KLMA 20443 folding -> KLMA 20443 misfolding  (nucleus)

9522. KLMA_20443 Misfolding
   KLMA 20443 misfolding -> KLMA 20443 subunit  (nucleus)

9523. KLMA_20478 folding into n
   KLMA 20478 peptide -> KLMA 20478 folding  (nucleus)

9524. KLMA_20478 Misfolding
   KLMA 20478 folding -> KLMA 20478 misfolding  (nucleus)

9525. KLMA_20478 Misfolding
   KLMA 20478 misfolding -> KLMA 20478 subunit  (nucleus)

9526. KLMA_20508 folding into n
   KLMA 20508 peptide -> KLMA 20508 folding  (nucleus)

9527. KLMA_20508 Misfolding
   KLMA 20508 folding -> KLMA 20508 misfolding  (nucleus)

9528. KLMA_20508 Misfolding
   KLMA 20508 misfolding -> KLMA 20508 subunit  (nucleus)

9529. KLMA_20630 folding into n
   KLMA 20630 peptide -> KLMA 20630 folding  (nucleus)

9530. KLMA_20630 Misfolding
   KLMA 20630 folding -> KLMA 20630 misfolding  (nucleus)

9531. KLMA_20630 Misfolding
   KLMA 20630 misfolding -> KLMA 20630 subunit  (nucleus)

9532. KLMA_20662 folding into n
   KLMA 20662 peptide -> KLMA 20662 folding  (nucleus)

9533. KLMA_20662 Misfolding
   KLMA 20662 folding -> KLMA 20662 misfolding  (nucleus)

9534. KLMA_20662 Misfolding
   KLMA 20662 misfolding -> KLMA 20662 subunit  (nucleus)

9535. KLMA_20682 folding into n
   KLMA 20682 peptide -> KLMA 20682 folding  (nucleus)

9536. KLMA_20682 Misfolding
   KLMA 20682 folding -> KLMA 20682 misfolding  (nucleus)

9537. KLMA_20682 Misfolding
   KLMA 20682 misfolding -> KLMA 20682 subunit  (nucleus)

9538. KLMA_20683 folding into n
   KLMA 20683 peptide -> KLMA 20683 folding  (nucleus)

9539. KLMA_20683 Misfolding
   KLMA 20683 folding -> KLMA 20683 misfolding  (nucleus)

9540. KLMA_20683 Misfolding
   KLMA 20683 misfolding -> KLMA 20683 subunit  (nucleus)

9541. KLMA_20693 folding into n
   KLMA 20693 peptide -> KLMA 20693 folding  (nucleus)

9542. KLMA_20693 Misfolding
   KLMA 20693 folding -> KLMA 20693 misfolding  (nucleus)

9543. KLMA_20693 Misfolding
   KLMA 20693 misfolding -> KLMA 20693 subunit  (nucleus)

9544. KLMA_20738 folding into n
   KLMA 20738 peptide -> KLMA 20738 folding  (nucleus)

9545. KLMA_20738 Misfolding
   KLMA 20738 folding -> KLMA 20738 misfolding  (nucleus)

9546. KLMA_20738 Misfolding
   KLMA 20738 misfolding -> KLMA 20738 subunit  (nucleus)

9547. KLMA_20739 folding into n
   KLMA 20739 peptide -> KLMA 20739 folding  (nucleus)

9548. KLMA_20739 Misfolding
   KLMA 20739 folding -> KLMA 20739 misfolding  (nucleus)

9549. KLMA_20739 Misfolding
   KLMA 20739 misfolding -> KLMA 20739 subunit  (nucleus)

9550. KLMA_30083 folding into n
   KLMA 30083 peptide -> KLMA 30083 folding  (nucleus)

9551. KLMA_30083 Misfolding
   KLMA 30083 folding -> KLMA 30083 misfolding  (nucleus)

9552. KLMA_30083 Misfolding
   KLMA 30083 misfolding -> KLMA 30083 subunit  (nucleus)

9553. KLMA 30116 GPI G6 M9 ERAD2B
   KLMA_30116_GPI_G6_M9_misf -> KLMA_30116_GPI_G6_M9_misf_G1  (endoplasmic reticulum)

9554. KLMA_30116_GPI_G6_M9_Survaliancecplx formation of misfoled protein_Yos9p_Hrd3p_Hrd1p_Usa1p_Der1p
   KLMA_30116_GPI_G6_M9_misf_G4 -> KLMA_30116_GPI_G6_M9_misf_G5  (endoplasmic reticulum)

9555. KLMA_30116_degradation_misfolding_c
   KLMA 30116 misfolding -> KLMA 30116 subunit  (cytoplasm)

9556. r_KLMA_30116_subunit_degradation
   257 ATP + 257 H2O + KLMA 30116 subunit -> 257 H+ + 257 ADP + 257 phosphate + 15 L-glycine + 21 L-serine + 7 L-glutamate + 4 L-glutamine + 12 L-aspartate + 15 L-alanine + 10 L-asparagine + 10 L-arginine + 14 L-threonine + 3 L-cysteine + 6 L-tryptophan + 4 L-methionine + 18 L-leucine + 22 L-valine + 10 L-isoleucine + 9 L-lysine + 4 L-proline + 5 L-histidine + 7 L-phenylalanine + 3 L-tyrosine  (cytoplasm)

9557. KLMA 30116 GPI G6 M9 cycle accumulation
   KLMA_30116_GPI_G6_M9_misf -> KLMA_30116_GPI_G6_M9_misf2  (endoplasmic reticulum)

9558. KLMA 30116 GPI G6 M8 GLNG Golgi N linked glycosylation I sec Och1p complex
   GDP-alpha-D-mannose[Golgi] + KLMA 30116 GPI G6 M8[Golgi] -> GDP[Golgi] + KLMA 30116 GPI G6 M8 GNG G1[Golgi]  (Golgi)

9559. KLMA 30116 GPI G6 M8 GLNG Golgi N linked glycosylation II sec MPOLI complex
   GDP-alpha-D-mannose[Golgi] + KLMA 30116 GPI G6 M8 GNG G1[Golgi] -> GDP[Golgi] + KLMA 30116 GPI G6 M8 GNG G2[Golgi]  (Golgi)

9560. KLMA 30116 GPI G6 M8 GLNG Golgi N linked glycosylation III sec MPoLII complex
   7.8 GDP-alpha-D-mannose[Golgi] + KLMA 30116 GPI G6 M8 GNG G2[Golgi] -> 7.8 GDP[Golgi] + KLMA 30116 GPI G6 M8 GNG G3[Golgi]  (Golgi)

9561. KLMA 30116 GPI G6 M8 GLNG Golgi N linked glycosylation II sec Mnn1p Mnn2p Mnn5p complex
   GDP-alpha-D-mannose[Golgi] + KLMA 30116 GPI G6 M8 GNG G3[Golgi] -> GDP[Golgi] + KLMA 30116 GPI G6 M8 GNG G4[Golgi]  (Golgi)

9562. KLMA_30116_GPI_G6_M8_GNG_G4 Mature
   KLMA 30116 GPI G6 M8 GNG G4[Golgi] -> KLMA 30116 GPI G6 M8 GNG G4 mature[Golgi]  (Golgi)

9563. KLMA_30128 folding into n
   KLMA 30128 peptide -> KLMA 30128 folding  (nucleus)

9564. KLMA_30128 Misfolding
   KLMA 30128 folding -> KLMA 30128 misfolding  (nucleus)

9565. KLMA_30128 Misfolding
   KLMA 30128 misfolding -> KLMA 30128 subunit  (nucleus)

9566. KLMA_30190 folding into n
   KLMA 30190 peptide -> KLMA 30190 folding  (nucleus)

9567. KLMA_30190 Misfolding
   KLMA 30190 folding -> KLMA 30190 misfolding  (nucleus)

9568. KLMA_30190 Misfolding
   KLMA 30190 misfolding -> KLMA 30190 subunit  (nucleus)

9569. KLMA_30222 folding into n
   KLMA 30222 peptide -> KLMA 30222 folding  (nucleus)

9570. KLMA_30222 Misfolding
   KLMA 30222 folding -> KLMA 30222 misfolding  (nucleus)

9571. KLMA_30222 Misfolding
   KLMA 30222 misfolding -> KLMA 30222 subunit  (nucleus)

9572. KLMA_30229 folding into n
   KLMA 30229 peptide -> KLMA 30229 folding  (nucleus)

9573. KLMA_30229 Misfolding
   KLMA 30229 folding -> KLMA 30229 misfolding  (nucleus)

9574. KLMA_30229 Misfolding
   KLMA 30229 misfolding -> KLMA 30229 subunit  (nucleus)

9575. KLMA_30307 folding into n
   KLMA 30307 peptide -> KLMA 30307 folding  (nucleus)

9576. KLMA_30307 Misfolding
   KLMA 30307 folding -> KLMA 30307 misfolding  (nucleus)

9577. KLMA_30307 Misfolding
   KLMA 30307 misfolding -> KLMA 30307 subunit  (nucleus)

9578. KLMA_30382 folding into n
   KLMA 30382 peptide -> KLMA 30382 folding  (nucleus)

9579. KLMA_30382 Misfolding
   KLMA 30382 folding -> KLMA 30382 misfolding  (nucleus)

9580. KLMA_30382 Misfolding
   KLMA 30382 misfolding -> KLMA 30382 subunit  (nucleus)

9581. KLMA_30393 folding into n
   KLMA 30393 peptide -> KLMA 30393 folding  (nucleus)

9582. KLMA_30393 Misfolding
   KLMA 30393 folding -> KLMA 30393 misfolding  (nucleus)

9583. KLMA_30393 Misfolding
   KLMA 30393 misfolding -> KLMA 30393 subunit  (nucleus)

9584. KLMA_30479 folding into n
   KLMA 30479 peptide -> KLMA 30479 folding  (nucleus)

9585. KLMA_30479 Misfolding
   KLMA 30479 folding -> KLMA 30479 misfolding  (nucleus)

9586. KLMA_30479 Misfolding
   KLMA 30479 misfolding -> KLMA 30479 subunit  (nucleus)

9587. KLMA_30507 folding into n
   KLMA 30507 peptide -> KLMA 30507 folding  (nucleus)

9588. KLMA_30507 Misfolding
   KLMA 30507 folding -> KLMA 30507 misfolding  (nucleus)

9589. KLMA_30507 Misfolding
   KLMA 30507 misfolding -> KLMA 30507 subunit  (nucleus)

9590. KLMA_30511 folding into n
   KLMA 30511 peptide -> KLMA 30511 folding  (nucleus)

9591. KLMA_30511 Misfolding
   KLMA 30511 folding -> KLMA 30511 misfolding  (nucleus)

9592. KLMA_30511 Misfolding
   KLMA 30511 misfolding -> KLMA 30511 subunit  (nucleus)

9593. KLMA_30548 folding into n
   KLMA 30548 peptide -> KLMA 30548 folding  (nucleus)

9594. KLMA_30548 Misfolding
   KLMA 30548 folding -> KLMA 30548 misfolding  (nucleus)

9595. KLMA_30548 Misfolding
   KLMA 30548 misfolding -> KLMA 30548 subunit  (nucleus)

9596. KLMA_30549 folding into n
   KLMA 30549 peptide -> KLMA 30549 folding  (nucleus)

9597. KLMA_30549 Misfolding
   KLMA 30549 folding -> KLMA 30549 misfolding  (nucleus)

9598. KLMA_30549 Misfolding
   KLMA 30549 misfolding -> KLMA 30549 subunit  (nucleus)

9599. KLMA_30656 folding into n
   KLMA 30656 peptide -> KLMA 30656 folding  (nucleus)

9600. KLMA_30656 Misfolding
   KLMA 30656 folding -> KLMA 30656 misfolding  (nucleus)

9601. KLMA_30656 Misfolding
   KLMA 30656 misfolding -> KLMA 30656 subunit  (nucleus)

9602. KLMA_40011 folding into n
   KLMA 40011 peptide -> KLMA 40011 folding  (nucleus)

9603. KLMA_40011 Misfolding
   KLMA 40011 folding -> KLMA 40011 misfolding  (nucleus)

9604. KLMA_40011 Misfolding
   KLMA 40011 misfolding -> KLMA 40011 subunit  (nucleus)

9605. KLMA_40012 folding into n
   KLMA 40012 peptide -> KLMA 40012 folding  (nucleus)

9606. KLMA_40012 Misfolding
   KLMA 40012 folding -> KLMA 40012 misfolding  (nucleus)

9607. KLMA_40012 Misfolding
   KLMA 40012 misfolding -> KLMA 40012 subunit  (nucleus)

9608. KLMA_40072 folding into n
   KLMA 40072 peptide -> KLMA 40072 folding  (nucleus)

9609. KLMA_40072 Misfolding
   KLMA 40072 folding -> KLMA 40072 misfolding  (nucleus)

9610. KLMA_40072 Misfolding
   KLMA 40072 misfolding -> KLMA 40072 subunit  (nucleus)

9611. KLMA_40168 folding into n
   KLMA 40168 peptide -> KLMA 40168 folding  (nucleus)

9612. KLMA_40168 Misfolding
   KLMA 40168 folding -> KLMA 40168 misfolding  (nucleus)

9613. KLMA_40168 Misfolding
   KLMA 40168 misfolding -> KLMA 40168 subunit  (nucleus)

9614. KLMA_40228 folding into n
   KLMA 40228 peptide -> KLMA 40228 folding  (nucleus)

9615. KLMA_40228 Misfolding
   KLMA 40228 folding -> KLMA 40228 misfolding  (nucleus)

9616. KLMA_40228 Misfolding
   KLMA 40228 misfolding -> KLMA 40228 subunit  (nucleus)

9617. KLMA_40243 folding into n
   KLMA 40243 peptide -> KLMA 40243 folding  (nucleus)

9618. KLMA_40243 Misfolding
   KLMA 40243 folding -> KLMA 40243 misfolding  (nucleus)

9619. KLMA_40243 Misfolding
   KLMA 40243 misfolding -> KLMA 40243 subunit  (nucleus)

9620. KLMA_40251 folding into n
   KLMA 40251 peptide -> KLMA 40251 folding  (nucleus)

9621. KLMA_40251 Misfolding
   KLMA 40251 folding -> KLMA 40251 misfolding  (nucleus)

9622. KLMA_40251 Misfolding
   KLMA 40251 misfolding -> KLMA 40251 subunit  (nucleus)

9623. KLMA_40302 folding into n
   KLMA 40302 peptide -> KLMA 40302 folding  (nucleus)

9624. KLMA_40302 Misfolding
   KLMA 40302 folding -> KLMA 40302 misfolding  (nucleus)

9625. KLMA_40302 Misfolding
   KLMA 40302 misfolding -> KLMA 40302 subunit  (nucleus)

9626. KLMA_40328 folding into n
   KLMA 40328 peptide -> KLMA 40328 folding  (nucleus)

9627. KLMA_40328 Misfolding
   KLMA 40328 folding -> KLMA 40328 misfolding  (nucleus)

9628. KLMA_40328 Misfolding
   KLMA 40328 misfolding -> KLMA 40328 subunit  (nucleus)

9629. KLMA_40369 folding into n
   KLMA 40369 peptide -> KLMA 40369 folding  (nucleus)

9630. KLMA_40369 Misfolding
   KLMA 40369 folding -> KLMA 40369 misfolding  (nucleus)

9631. KLMA_40369 Misfolding
   KLMA 40369 misfolding -> KLMA 40369 subunit  (nucleus)

9632. KLMA_40375 folding into n
   KLMA 40375 peptide -> KLMA 40375 folding  (nucleus)

9633. KLMA_40375 Misfolding
   KLMA 40375 folding -> KLMA 40375 misfolding  (nucleus)

9634. KLMA_40375 Misfolding
   KLMA 40375 misfolding -> KLMA 40375 subunit  (nucleus)

9635. KLMA_40422 folding into n
   KLMA 40422 peptide -> KLMA 40422 folding  (nucleus)

9636. KLMA_40422 Misfolding
   KLMA 40422 folding -> KLMA 40422 misfolding  (nucleus)

9637. KLMA_40422 Misfolding
   KLMA 40422 misfolding -> KLMA 40422 subunit  (nucleus)

9638. KLMA_40430 folding into n
   KLMA 40430 peptide -> KLMA 40430 folding  (nucleus)

9639. KLMA_40430 Misfolding
   KLMA 40430 folding -> KLMA 40430 misfolding  (nucleus)

9640. KLMA_40430 Misfolding
   KLMA 40430 misfolding -> KLMA 40430 subunit  (nucleus)

9641. KLMA_40431 folding into n
   KLMA 40431 peptide -> KLMA 40431 folding  (nucleus)

9642. KLMA_40431 Misfolding
   KLMA 40431 folding -> KLMA 40431 misfolding  (nucleus)

9643. KLMA_40431 Misfolding
   KLMA 40431 misfolding -> KLMA 40431 subunit  (nucleus)

9644. KLMA_40435 folding into n
   KLMA 40435 peptide -> KLMA 40435 folding  (nucleus)

9645. KLMA_40435 Misfolding
   KLMA 40435 folding -> KLMA 40435 misfolding  (nucleus)

9646. KLMA_40435 Misfolding
   KLMA 40435 misfolding -> KLMA 40435 subunit  (nucleus)

9647. KLMA_40500 folding into n
   KLMA 40500 peptide -> KLMA 40500 folding  (nucleus)

9648. KLMA_40500 Misfolding
   KLMA 40500 folding -> KLMA 40500 misfolding  (nucleus)

9649. KLMA_40500 Misfolding
   KLMA 40500 misfolding -> KLMA 40500 subunit  (nucleus)

9650. KLMA_40503 folding into n
   KLMA 40503 peptide -> KLMA 40503 folding  (nucleus)

9651. KLMA_40503 Misfolding
   KLMA 40503 folding -> KLMA 40503 misfolding  (nucleus)

9652. KLMA_40503 Misfolding
   KLMA 40503 misfolding -> KLMA 40503 subunit  (nucleus)

9653. KLMA 40522 OG M1 M9 ERAD2B
   KLMA_40522_OG_M1_M9_misf -> KLMA_40522_OG_M1_M9_misf_G1  (endoplasmic reticulum)

9654. KLMA 40522 OG M1 M9 GPImisfoldII
   KLMA_40522_OG_M1_M9_misf_G3 -> KLMA_40522_OG_M1_M9_misf_G4  (endoplasmic reticulum)

9655. KLMA_40522_OG_M1_M9_Survaliancecplx formation of misfoled protein_Yos9p_Hrd3p_Hrd1p_Usa1p_Der1p
   KLMA_40522_OG_M1_M9_misf_G4 -> KLMA_40522_OG_M1_M9_misf_G5  (endoplasmic reticulum)

9656. KLMA_40522_degradation_misfolding_c
   KLMA 40522 misfolding -> KLMA 40522 subunit  (cytoplasm)

9657. r_KLMA_40522_subunit_degradation
   1196 ATP + 1196 H2O + KLMA 40522 subunit -> 1196 H+ + 1196 ADP + 1196 phosphate + 70 L-glycine + 88 L-serine + 45 L-glutamate + 29 L-glutamine + 58 L-aspartate + 57 L-alanine + 59 L-asparagine + 43 L-arginine + 58 L-threonine + 8 L-cysteine + 10 L-tryptophan + 10 L-methionine + 83 L-leucine + 61 L-valine + 61 L-isoleucine + 63 L-lysine + 26 L-proline + 21 L-histidine + 49 L-phenylalanine + 22 L-tyrosine  (cytoplasm)

9658. KLMA 40522 OG M1 M9 cycle accumulation
   KLMA_40522_OG_M1_M9_misf -> KLMA_40522_OG_M1_M9_misf2  (endoplasmic reticulum)

9659. KLMA 40522 OG M1 M8 GLNG Golgi N linked glycosylation I sec Och1p complex
   2 GDP-alpha-D-mannose[Golgi] + KLMA 40522 OG M1 M8[Golgi] -> 2 GDP[Golgi] + KLMA 40522 OG M1 M8 GNG G1[Golgi]  (Golgi)

9660. KLMA 40522 OG M1 M8 GLNG Golgi N linked glycosylation II sec MPOLI complex
   2 GDP-alpha-D-mannose[Golgi] + KLMA 40522 OG M1 M8 GNG G1[Golgi] -> 2 GDP[Golgi] + KLMA 40522 OG M1 M8 GNG G2[Golgi]  (Golgi)

9661. KLMA 40522 OG M1 M8 GLNG Golgi N linked glycosylation III sec MPoLII complex
   15.6 GDP-alpha-D-mannose[Golgi] + KLMA 40522 OG M1 M8 GNG G2[Golgi] -> 15.6 GDP[Golgi] + KLMA 40522 OG M1 M8 GNG G3[Golgi]  (Golgi)

9662. KLMA 40522 OG M1 M8 GLNG Golgi N linked glycosylation II sec Mnn1p Mnn2p Mnn5p complex
   2 GDP-alpha-D-mannose[Golgi] + KLMA 40522 OG M1 M8 GNG G3[Golgi] -> 2 GDP[Golgi] + KLMA 40522 OG M1 M8 GNG G4[Golgi]  (Golgi)

9663. KLMA 40522 OG M1 M8 GNG G4 GLOG Golgi O linked manosylation I sec Kre2p ktr1p ktr3p complex
   3 GDP-alpha-D-mannose[Golgi] + KLMA 40522 OG M1 M8 GNG G4[Golgi] -> 3 GDP[Golgi] + KLMA 40522 OG M1 M8 GNG G4 GOG G1[Golgi]  (Golgi)

9664. KLMA 40522 OG M1 M8 GNG G4 GLOG Golgi O linked manosylation II sec Mnn1p complex
   2 GDP-alpha-D-mannose[Golgi] + KLMA 40522 OG M1 M8 GNG G4 GOG G1[Golgi] -> 2 GDP[Golgi] + KLMA 40522 OG M1 M8 GNG G4 GOG G2[Golgi]  (Golgi)

9665. KLMA_40522_OG_M1_M8_GNG_G4_GOG_G2 Mature
   KLMA 40522 OG M1 M8 GNG G4 GOG G2[Golgi] -> KLMA 40522 OG M1 M8 GNG G4 GOG G2 mature[Golgi]  (Golgi)

9666. KLMA_40546 folding into n
   KLMA 40546 peptide -> KLMA 40546 folding  (nucleus)

9667. KLMA_40546 Misfolding
   KLMA 40546 folding -> KLMA 40546 misfolding  (nucleus)

9668. KLMA_40546 Misfolding
   KLMA 40546 misfolding -> KLMA 40546 subunit  (nucleus)

9669. KLMA_40555 folding into n
   KLMA 40555 peptide -> KLMA 40555 folding  (nucleus)

9670. KLMA_40555 Misfolding
   KLMA 40555 folding -> KLMA 40555 misfolding  (nucleus)

9671. KLMA_40555 Misfolding
   KLMA 40555 misfolding -> KLMA 40555 subunit  (nucleus)

9672. KLMA_40579 folding into n
   KLMA 40579 peptide -> KLMA 40579 folding  (nucleus)

9673. KLMA_40579 Misfolding
   KLMA 40579 folding -> KLMA 40579 misfolding  (nucleus)

9674. KLMA_40579 Misfolding
   KLMA 40579 misfolding -> KLMA 40579 subunit  (nucleus)

9675. KLMA_40607 folding into n
   KLMA 40607 peptide -> KLMA 40607 folding  (nucleus)

9676. Mach_Ribosome_complex_formation
   KLMA 80365 folding [cytoplasm] + KLMA 80222 folding [cytoplasm] + KLMA 10786 folding [cytoplasm] + KLMA 60438 folding [cytoplasm] + KLMA 40482 folding [cytoplasm] + KLMA 20442 folding [cytoplasm] + KLMA 20742 folding [cytoplasm] + KLMA 70068 folding [cytoplasm] + KLMA 40189 folding [cytoplasm] + KLMA 40415 folding [cytoplasm] + KLMA 20091 folding [cytoplasm] + KLMA 20492 folding [cytoplasm] + KLMA 50210 folding [cytoplasm] + KLMA 40405 folding [cytoplasm] + KLMA 70297 folding [cytoplasm] + KLMA 50262 folding [cytoplasm] + KLMA 60313 folding [cytoplasm] + KLMA 20268 folding [cytoplasm] + KLMA 40577 folding [cytoplasm] + KLMA 40581 folding [cytoplasm] + KLMA 10700 folding [cytoplasm] + KLMA 20356 folding [cytoplasm] + KLMA 50264 folding [cytoplasm] + KLMA 40094 folding [cytoplasm] + KLMA 50008 folding [cytoplasm] + KLMA 50288 folding [cytoplasm] + KLMA 50170 folding [cytoplasm] + KLMA 60069 folding [cytoplasm] + KLMA 20590 folding [cytoplasm] + KLMA 20355 folding [cytoplasm] + KLMA 60491 folding [cytoplasm] + KLMA 10702 folding [cytoplasm] + KLMA 50200 folding [cytoplasm] + KLMA 80096 folding [cytoplasm] + KLMA 60540 folding [cytoplasm] + KLMA 80413 folding [cytoplasm] + KLMA 40443 folding [cytoplasm] + KLMA 20762 folding [cytoplasm] + KLMA 50559 folding [nucleus] + KLMA 30712 folding [cytoplasm] + KLMA 50245 folding [cytoplasm] + KLMA 40607 folding [nucleus] + KLMA 40039 folding [cytoplasm] + KLMA 10083 folding [cytoplasm] + KLMA 60504 folding [cytoplasm] + KLMA 70190 folding [cytoplasm] + KLMA 20783 folding [cytoplasm] + KLMA 70149 folding [cytoplasm] + KLMA 40452 folding [cytoplasm] + KLMA 20053 folding [cytoplasm] + KLMA 30264 folding [cytoplasm] + 2 KLMA 50473 folding [cytoplasm] + KLMA 50474 folding [cytoplasm] + KLMA 20403 folding [cytoplasm] + KLMA 20558 folding [cytoplasm] + KLMA 50194 folding [cytoplasm] + KLMA 40393 folding [cytoplasm] + KLMA 20054 folding [cytoplasm] + KLMA 70155 folding [cytoplasm] + KLMA 20495 folding [cytoplasm] + KLMA 10769 folding [cytoplasm] + KLMA 20318 folding [cytoplasm] + KLMA 40558 folding [cytoplasm] + KLMA 70358 folding [cytoplasm] + KLMA 10376 folding [cytoplasm] + KLMA 60532 folding [cytoplasm] + KLMA 40080 folding [cytoplasm] + KLMA 30066 folding [cytoplasm] + KLMA 10701 folding [cytoplasm] + KLMA 30664 folding [cytoplasm] + KLMA 20339 folding [cytoplasm] + KLMA 70037 folding [cytoplasm] + KLMA 30116 folding [cytoplasm] + KLMA 30115 folding [cytoplasm] -> Mach_Ribosome_complex[c] [cytoplasm]

9677. KLMA_40607 Misfolding
   KLMA 40607 folding -> KLMA 40607 misfolding  (nucleus)

9678. KLMA_40607 Misfolding
   KLMA 40607 misfolding -> KLMA 40607 subunit  (nucleus)

9679. KLMA_40619 folding into n
   KLMA 40619 peptide -> KLMA 40619 folding  (nucleus)

9680. KLMA_40619 Misfolding
   KLMA 40619 folding -> KLMA 40619 misfolding  (nucleus)

9681. KLMA_40619 Misfolding
   KLMA 40619 misfolding -> KLMA 40619 subunit  (nucleus)

9682. KLMA_50045 folding into n
   KLMA 50045 peptide -> KLMA 50045 folding  (nucleus)

9683. KLMA_50045 Misfolding
   KLMA 50045 folding -> KLMA 50045 misfolding  (nucleus)

9684. KLMA_50045 Misfolding
   KLMA 50045 misfolding -> KLMA 50045 subunit  (nucleus)

9685. KLMA_50057 folding into n
   KLMA 50057 peptide -> KLMA 50057 folding  (nucleus)

9686. KLMA_50057 Misfolding
   KLMA 50057 folding -> KLMA 50057 misfolding  (nucleus)

9687. KLMA_50057 Misfolding
   KLMA 50057 misfolding -> KLMA 50057 subunit  (nucleus)

9688. KLMA_50085 folding into n
   KLMA 50085 peptide -> KLMA 50085 folding  (nucleus)

9689. KLMA_50085 Misfolding
   KLMA 50085 folding -> KLMA 50085 misfolding  (nucleus)

9690. KLMA_50085 Misfolding
   KLMA 50085 misfolding -> KLMA 50085 subunit  (nucleus)

9691. KLMA_50119 folding into n
   KLMA 50119 peptide -> KLMA 50119 folding  (nucleus)

9692. KLMA_50119 Misfolding
   KLMA 50119 folding -> KLMA 50119 misfolding  (nucleus)

9693. KLMA_50119 Misfolding
   KLMA 50119 misfolding -> KLMA 50119 subunit  (nucleus)

9694. KLMA_50186 folding into n
   KLMA 50186 peptide -> KLMA 50186 folding  (nucleus)

9695. KLMA_50186 Misfolding
   KLMA 50186 folding -> KLMA 50186 misfolding  (nucleus)

9696. KLMA_50186 Misfolding
   KLMA 50186 misfolding -> KLMA 50186 subunit  (nucleus)

9697. KLMA 50194 M9 ERAD2B
   KLMA_50194_M9_misf -> KLMA_50194_M9_misf_G1  (endoplasmic reticulum)

9698. KLMA 50194 M9 GPImisfoldII
   KLMA_50194_M9_misf_G3 -> KLMA_50194_M9_misf_G4  (endoplasmic reticulum)

9699. KLMA_50194_M9_Survaliancecplx formation of misfoled protein_Yos9p_Hrd3p_Hrd1p_Usa1p_Der1p
   KLMA_50194_M9_misf_G4 -> KLMA_50194_M9_misf_G5  (endoplasmic reticulum)

9700. KLMA_50194_degradation_misfolding_c
   KLMA 50194 misfolding -> KLMA 50194 subunit  (cytoplasm)

9701. r_KLMA_50194_subunit_degradation
   174 ATP + 174 H2O + KLMA 50194 subunit -> 174 H+ + 174 ADP + 174 phosphate + 6 L-glycine + 13 L-serine + 7 L-glutamate + 4 L-glutamine + 7 L-aspartate + 8 L-alanine + 3 L-asparagine + 11 L-arginine + 6 L-threonine + L-methionine + 11 L-leucine + 14 L-valine + 8 L-isoleucine + 18 L-lysine + 6 L-proline + 2 L-histidine + 7 L-phenylalanine + 3 L-tyrosine  (cytoplasm)

9702. KLMA 50194 M9 cycle accumulation
   KLMA_50194_M9_misf -> KLMA_50194_M9_misf2  (endoplasmic reticulum)

9703. KLMA 50194 M8 GLNG Golgi N linked glycosylation I sec Och1p complex
   GDP-alpha-D-mannose[Golgi] + KLMA 50194 M8[Golgi] -> GDP[Golgi] + KLMA 50194 M8 GNG G1[Golgi]  (Golgi)

9704. KLMA 50194 M8 GLNG Golgi N linked glycosylation II sec MPOLI complex
   GDP-alpha-D-mannose[Golgi] + KLMA 50194 M8 GNG G1[Golgi] -> GDP[Golgi] + KLMA 50194 M8 GNG G2[Golgi]  (Golgi)

9705. KLMA 50194 M8 GLNG Golgi N linked glycosylation III sec MPoLII complex
   7.8 GDP-alpha-D-mannose[Golgi] + KLMA 50194 M8 GNG G2[Golgi] -> 7.8 GDP[Golgi] + KLMA 50194 M8 GNG G3[Golgi]  (Golgi)